Styrene degradation - Streptomyces sp. TN58
KEGG pathway sttn00643
Organism: Streptomyces sp. TN58 (Prokaryotes > Bacteria > Actinomycetota > Streptomyces)
Derived from the reference map by orthology, which does not show that the pathway is active here.
Class: Metabolism > Xenobiotics biodegradation and metabolism

Reactions
- Homogentisate => 4-Maleylacetoacetate. Homogentisate + Oxygen <=> 4-Maleylacetoacetate (R02519, EC 1.13.11.5). Catalysed by homogentisate 1,2-dioxygenase: BSL84_07370.
- 4-Fumarylacetoacetate => Fumarate + Acetoacetate. Acetoacetate + Fumarate <=> 4-Fumarylacetoacetate + H2O (R01364, EC 3.7.1.2). Catalysed by fumarylacetoacetase: BSL84_19585.
- Acrylamide => Acrylic acid. Acrylic acid + Ammonia <=> Acrylamide + H2O (R05551, EC 3.5.1.4). Catalysed by amidase: BSL84_01790, BSL84_29605.
- 2-Phenylacetamide => Phenylacetic acid. 2-Phenylacetamide + H2O <=> Phenylacetic acid + Ammonia (R02540, EC 3.5.1.4). Catalysed by amidase: BSL84_01790, BSL84_29605.
